One subsystem of Automatically generated model for Zebrafish-Full-dko - Zebrafish-Full-dko (SimonLammmm/ad-pd-retinoid), a genome-scale metabolic model of an organism or community that the file does not name: 18 reactions.
The model file names no subsystems; reactions are grouped by the subsystem or pathway that their identifiers have in BiGG, VMH, KEGG or MetaCyc, so a group may be only a fragment of its pathway.

1. [endoplasmic reticulum membrane], EC 1.14.14.1
   Hydroxytamoxifen <=> Endoxifen  (membrane)

2. [endoplasmic reticulum membrane], EC 1.14.14.1
   Hydroxytamoxifen <=> Endoxifen  (membrane)

3. carboxyphosphamide:NAD+ oxidoreductase [cytosol], EC 1.2.1.5
   H2O + Nicotinamide adenine dinucleotide + Aldophosphamide => Nicotinamide adenine dinucleotide - reduced + proton + Carboxyphosphamide  (cytoplasm)

4. carboxyphosphamide:NADP+ oxidoreductase [cytosol], EC 1.2.1.5
   H2O + Nicotinamide adenine dinucleotide phosphate + Aldophosphamide <=> Nicotinamide adenine dinucleotide phosphate - reduced + proton + Carboxyphosphamide  (cytoplasm)

5. [endoplasmic reticulum membrane], EC 1.14.14.1
   Nicotinamide adenine dinucleotide phosphate - reduced [cytoplasm] + O2 [cytoplasm] + proton [cytoplasm] + Carbamazepine [cytoplasm] <=> H2O [cytoplasm] + Nicotinamide adenine dinucleotide phosphate [cytoplasm] + Carbamazepine epoxide [membrane]

6. [endoplasmic reticulum membrane], EC 1.14.14.1
   Nicotinamide adenine dinucleotide phosphate - reduced [endoplasmic reticulum lumen] + O2 [endoplasmic reticulum lumen] + H+ [endoplasmic reticulum lumen] + Carbamazepine [endoplasmic reticulum lumen] <=> H2O [endoplasmic reticulum lumen] + Nicotinamide adenine dinucleotide phosphate [endoplasmic reticulum lumen] + Carbamazepine epoxide [membrane]

7. [endoplasmic reticulum membrane], EC 1.14.14.1
   Nicotinamide adenine dinucleotide phosphate - reduced [cytoplasm] + O2 [cytoplasm] + proton [cytoplasm] + Carbamazepine [cytoplasm] <=> H2O [cytoplasm] + Nicotinamide adenine dinucleotide phosphate [cytoplasm] + 3-Hydroxycarbamazepine [membrane]

8. [endoplasmic reticulum membrane], EC 1.14.14.1
   Nicotinamide adenine dinucleotide phosphate - reduced [endoplasmic reticulum lumen] + O2 [endoplasmic reticulum lumen] + H+ [endoplasmic reticulum lumen] + Carbamazepine [endoplasmic reticulum lumen] <=> H2O [endoplasmic reticulum lumen] + Nicotinamide adenine dinucleotide phosphate [endoplasmic reticulum lumen] + 3-Hydroxycarbamazepine [membrane]

9. [endoplasmic reticulum membrane], EC 1.14.14.1
   2-Hydroxycarbamazepine <=> 2-Hydroxyiminostilbene  (membrane)

10. [endoplasmic reticulum membrane], EC 1.14.14.1
   2-Hydroxycarbamazepine <=> 2-Hydroxyiminostilbene  (membrane)

11. [endoplasmic reticulum membrane], EC 1.14.14.1
   Methadone <=> EDDP  (membrane)

12. [endoplasmic reticulum membrane], EC 1.14.14.1
   Methadone <=> EDDP  (membrane)

13. [endoplasmic reticulum membrane], EC 1.14.14.1
   EDDP <=> EMDP  (membrane)

14. [endoplasmic reticulum membrane], EC 1.14.14.1
   EDDP <=> EMDP  (membrane)

15. [endoplasmic reticulum membrane], EC 1.14.14.1
   LAAM <=> nor-LAAM  (membrane)

16. [endoplasmic reticulum membrane], EC 1.14.14.1
   LAAM <=> nor-LAAM  (membrane)

17. [endoplasmic reticulum membrane], EC 1.14.14.1
   nor-LAAM <=> dinor-LAAM  (membrane)

18. [endoplasmic reticulum membrane], EC 1.14.14.1
   nor-LAAM <=> dinor-LAAM  (membrane)

Subsystem: Drug metabolism - cytochrome P450